AGORA2 Acinetobacter baumannii NIPH 2061: Thiamine metabolism
Organism: Acinetobacter baumannii NIPH 2061
13 reactions and 14 genes.

1. 4-amino-5-hydroxymethyl-2-methylpyrimidine synthetase
   5-amino-1-(5-phospho-D-ribosyl)imidazole + H2O -> 4-Amino-5-hydroxymethyl-2-methylpyrimidine + glycolaldehyde + 0.5 O2 + phosphate  (cytosol)
   Genes: F977_RS06080

2. hydroxymethylpyrimidine kinase (ATP), EC 2.7.1.49
   4-Amino-5-hydroxymethyl-2-methylpyrimidine + ATP -> 4-Amino-2-methyl-5-phosphomethylpyrimidine + ADP + H+  (cytosol)
   Genes: F977_RS08725

3. phosphomethylpyrimidine kinase, EC 2.7.4.7
   4-Amino-2-methyl-5-phosphomethylpyrimidine + ATP -> 2-Methyl-4-amino-5-hydroxymethylpyrimidine diphosphate + ADP  (cytosol)
   Genes: 1217645.3.788_18.peg

4. thiamine-phosphate diphosphorylase, EC 2.5.1.3
   2-Methyl-4-amino-5-hydroxymethylpyrimidine diphosphate + 4-Methyl-5-(2-phosphoethyl)-thiazole + H+ -> Diphosphate + Thiamin monophosphate  (cytosol)
   Genes: F977_RS18265

5. thiamine-phosphate kinase, EC 2.7.4.16
   ATP + Thiamin monophosphate -> ADP + Thiamine diphosphate  (cytosol)
   Genes: F977_RS22505

6. Thiamine-phosphate diphosphorylase
   2-Methyl-4-amino-5-hydroxymethylpyrimidine diphosphate + 4-Methyl-5-[2-(phosphonooxy)ethyl]-1,3-thiazole-2-carboxylate + 2 H+ <-> CO2 + Diphosphate + Thiamin monophosphate  (cytosol)
   Genes: 1217645.3.2745_5.peg

7. 4-amino-2-methyl-5-phosphomethylpyrimidine synthetase
   5-amino-1-(5-phospho-D-ribosyl)imidazole + H2O + NAD+ -> 4-Amino-2-methyl-5-phosphomethylpyrimidine + 2 Formate + 3 H+ + NADH  (cytosol)

8. 4-amino-2-methyl-5-phosphomethylpyrimidine synthetase
   5-amino-1-(5-phospho-D-ribosyl)imidazole + S-Adenosyl-L-methionine -> 4-Amino-2-methyl-5-phosphomethylpyrimidine + carbon monoxide + 5-Deoxyadenosine + Formate + 2 H+ + L-methionine  (cytosol)
   Genes: 1217645.3.273_16.peg

9. Glycine oxidase, EC 1.4.3.19
   Glycine + O2 -> Hydrogen peroxide + Iminoglycine  (cytosol)
   Genes: 1217645.3.864.peg

10. Thiazole synthase
   1-deoxy-D-xylulose 5-phosphate + Iminoglycine + Thiocarboxy-[ThiS protein] <-> 2-[(2R,5Z)-2-Carboxy-4-methylthiazol-5(2H)-ylidene]ethyl phosphate + 2 H2O + H+ + [ThiS protein]  (cytosol)
   Genes: 1217645.3.2542.peg

11. Glycine oxidase, EC 1.4.3.19, 1.4.3.3
   Glycine + H2O + O2 -> glyoxylate + Hydrogen peroxide + Ammonium  (cytosol)
   Genes: F977_RS09125

12. hydroxyethylthiazole kinase, EC 2.7.1.50
   4-Methyl-5-(2-hydroxyethyl)-thiazole + ATP -> 4-Methyl-5-(2-phosphoethyl)-thiazole + ADP + H+  (cytosol)
   Genes: F977_RS16385

13. thiazole phosphate synthesis
   ATP + L-cysteine + 1-deoxy-D-xylulose 5-phosphate + L-tyrosine -> 4-Hydroxy-benzyl alcohol + 4-Methyl-5-(2-phosphoethyl)-thiazole + L-alanine + AMP + CO2 + H2O + H+ + Diphosphate  (cytosol)
   Genes: unknown gene and F977_RS12400 and unknown gene and F977_RS17245 and F977_RS17250 and unknown gene

Genes: F977_RS06080, 1217645.3.273_16.peg, 1217645.3.2542.peg, 1217645.3.864.peg, F977_RS09125, F977_RS16385, F977_RS08725, 1217645.3.788_18.peg, F977_RS12400, F977_RS17245, F977_RS17250, F977_RS22505, F977_RS18265, 1217645.3.2745_5.peg